Propanoate metabolism in Bacteroides sp 3 1 33FAA
Subsystem of AGORA2 Bacteroides sp 3 1 33FAA, a genome-scale metabolic model of Bacteroides sp 3 1 33FAA, version 2.01. It holds 5 reactions and 7 genes.

1. Methylmalonyl-CoA mutase (MMM2r), EC 5.4.99.2
   Succinyl-CoA ⇌ (R)-methylmalonyl-CoA(5-)  (cytosol)
   Genes: 457391.3.peg.3100 and 457391.3.peg.3101

2. methylmalonyl-CoA epimerase (MME), EC 5.1.99.1
   (R)-methylmalonyl-CoA(5-) ⇌ (S)-methylmalonyl-CoA(5-)  (cytosol)
   Genes: 457391.3.peg.637

3. 2-Oxobutanoate formate lyase (OBTFL), EC 2.3.1.54
   2-Oxobutanoate + CoA → Formate + Propanoyl-CoA  (cytosol)
   Genes: 457391.3.peg.186 or 457391.3.peg.3350

4. Phosphate acetyltransferase (PTA2), EC 2.3.1.8
   phosphate + Propanoyl-CoA → CoA + Propanoyl phosphate  (cytosol)
   Genes: 457391.3.peg.3658

5. Propionate kinase (PPAKr), EC 2.7.2.1
   ADP + Propanoyl phosphate ⇌ ATP + Propionate  (cytosol)
   Genes: 457391.3.peg.3659